Mergem of Model Exported from COBRA Toolbox translated to bigg (mergem v1.1.0) (felipeg210303/GEMcompare): Reactions with no subsystem (part 1 of 6)
Organism: an organism or community that the file does not name
1281 reactions and 3 genes.

- D-Alanyl-D-alanine + ATP + UDP-N-acetyl-alpha-D-muramoyl-L-alanyl-gamma-D-glutamyl-L-lysine -> ADP + H+ + Phosphate + UDP-N-acetyl-alpha-D-muramoyl-L-alanyl-gamma-D-glutamyl-L-lysyl-D-alanyl-D-alanine in the cytoplasm. UDP-N-acetylmuramoyl-tripeptide--D-alanyl-D-alanine ligase, no gene assigned.
- UDP-N-acetyl-alpha-D-muramoyl-L-alanyl-gamma-D-glutamyl-L-lysyl-D-alanyl-D-alanine + Undecaprenyl phosphate <-> UMP + Undecaprenyl-diphospho-N-acetylmuramoyl-L-alanyl-gamma-D-glutamyl-L-lysyl- D-alanyl-D-alanine in the cytoplasm. Phospho-N-acetylmuramoyl-pentapeptide-transferase, no gene assigned.
- 45 UDP N acetyl D galactosamine + 45 UDP-D-glucuronate <-> 45 H+ + Teichuronic acid GlcA GalNac 45 repeating unit + 45 UDP + 45 UMP in the cytoplasm. Teichuronic acid  n45   unlinked  GalNAc GlcA repeated, no gene assigned.
- ATP + UMP -> ADP + UDP in the cytoplasm. UMP kinase, no gene assigned.
- H2O + UMP -> Phosphate + Uridine in the cytoplasm. 5-nucleotidase (UMP), no gene assigned.
- ATP + Uridine -> ADP + H+ + UMP in the cytoplasm. Uridine kinase  ATPUridine, no gene assigned.
- ITP + Uridine -> H+ + IDP + UMP in the cytoplasm. Uridine kinase (ITP:Uridine), no gene assigned.
- ATP + IDP <-> ADP + ITP in the cytoplasm. Nucleoside diphosphate kinase  ATPIDP, no gene assigned.
- H2O + ITP -> H+ + IMP + Diphosphate in the cytoplasm. Nucleoside triphosphate pyrophosphorylase (itp), no gene assigned.
- L-Aspartate + GTP + IMP -> N6-(1,2-Dicarboxyethyl)-AMP + GDP + 2 H+ + Phosphate in the cytoplasm. Adenylosuccinate synthase, no gene assigned.
- N6-(1,2-Dicarboxyethyl)-AMP <-> AMP + Fumarate in the cytoplasm. Adenylsuccinate lyase, no gene assigned.
- (S)-2-[5-Amino-1-(5-phospho-D-ribosyl)imidazole-4-carboxamido]succinate <-> 5-Amino-1-(5-Phospho-D-ribosyl)imidazole-4-carboxamide + Fumarate in the cytoplasm. Adenylosuccinate lyase, no gene assigned.
- Fumarate + H2O <-> D-Malate in the cytoplasm. Fumarate hydratase class II (EC 4.2.1.2), no gene assigned.
- Fumarate + H2O <-> L-Malate in the cytoplasm. Fumarase, no gene assigned.
- L-Malate + NAD+ -> CO2 + NADH + Pyruvate in the cytoplasm. Malic enzyme (NAD), no gene assigned.
- 2 H2O + H+ + Oxaloacetate + Pyruvate -> 3 O2 + Pimelate in the cytoplasm. Lumped reaction for synthesis of pime, encoded by GAP.
- ATP + CoA + Pimelate -> AMP + Pimeloyl-CoA + Diphosphate in the cytoplasm. 6-carboxyhexanoate-CoA ligase, no gene assigned.
- L-Alanine + H+ + Pimeloyl-CoA -> 8-Amino-7-oxononanoate + CO2 + CoA in the cytoplasm. 8-amino-7-oxononanoate synthase, no gene assigned.
- 8-Amino-7-oxononanoate + S-Adenosyl-L-methionine <-> S-Adenosyl-4-methylthio-2-oxobutanoate + 7,8-Diaminononanoate in the cytoplasm. Adenosylmethionine-8-amino-7-oxononanoate transaminase, no gene assigned.
- S-Adenosyl-4-methylthio-2-oxobutanoate -> in the cytoplasm. Sink needed to allow S-Adenosyl-4-methylthio-2-oxobutanoate to leave system, encoded by EX.
- H+ + 2 Pyruvate -> (S)-2-Acetolactate + CO2 in the cytoplasm. Acetolactate synthase, no gene assigned.
- (R)-2,3-Dihydroxy-3-methylbutanoate + NADP+ <-> (S)-2-Acetolactate + H+ + NADPH in the cytoplasm. Ketol-acid reductoisomerase (2,3-dihydroxy-3-methylbutanoate), no gene assigned.
- CoA + NAD+ + Pyruvate -> Acetyl-CoA + CO2 + NADH in the cytoplasm. Pyruvate dehydrogenase, no gene assigned.
- Acetyl-CoA + L-Glutamate -> N-Acetyl-L-glutamate + CoA + H+ in the cytoplasm. N-acetylglutamate synthase, no gene assigned.
- 4-Methyl-2-oxopentanoate + 10 Acetyl-CoA + L-Alanine + 3 S-Adenosyl-L-methionine + ATP + Glycine + 9 NADPH -> 3 S-Adenosyl-L-homocysteine + AMP + Bacillaene + 10 CoA + 10 H2O + 9 NADP+ + Diphosphate in the cytoplasm. Bacillaene biosynthesis (lumped/unclear reaction), no gene assigned.
- S-Adenosyl-L-homocysteine + H2O -> Adenine + S-Ribosyl-L-homocysteine in the cytoplasm. S-adenosylhomocysteine nucleosidase, no gene assigned.
- Adenine + H2O + H+ -> Hypoxanthine + Ammonium in the cytoplasm. Adenine deaminase, no gene assigned.
- H2O + Hypoxanthine + NAD+ -> H+ + NADH + Xanthine in the cytoplasm. Hypoxanthine dehydrogenase, no gene assigned.
- 5-Phospho-alpha-D-ribose 1-diphosphate + Xanthine -> Diphosphate + Xanthosine 5-phosphate in the cytoplasm. Xanthine phosphoribosyltransferase, no gene assigned.
- ATP + Ammonium + Xanthosine 5-phosphate -> AMP + GMP + 2 H+ + Diphosphate in the cytoplasm. GMP synthase, no gene assigned.
- ATP + GMP <-> ADP + GDP in the cytoplasm. Guanylate kinase (GMP:ATP), no gene assigned.
- DATP + GMP <-> DADP + GDP in the cytoplasm. Guanylate kinase  GMPdATP, no gene assigned.
- ATP + DADP <-> ADP + DATP in the cytoplasm. Nucleoside-diphosphate kinase (ATP:dADP), no gene assigned.
- DATP + Uridine -> DADP + UMP in the cytoplasm. Uridine kinase (EC 2.7.1.48) [C1], no gene assigned.
- ATP + dAMP <-> ADP + DADP in the cytoplasm. Deoxyadenylate kinase, no gene assigned.
- DATP + NAD+ -> DADP + H+ + NADP+ in the cytoplasm. NAD kinase  dATP, no gene assigned.
- 0.000367 10-Formyltetrahydrofolate + 0.266902 L-Alanine + 0.00467 AMP + 0.193021 L-Arginine + 0.147987 L-Asparagine + 0.148014 L-Aspartate + 105.053 ATP + 0.003205 Calcium + 5e-06 Cardiolipin B subtilis + 0.000251 CDP + 0.001042 CMP + 0.038902 CTP + 0.05699 L-Cysteine + 0.00011 Diglucosyl 1 2 diacylglycerol + 0.022982 DATP + 0.01738 DCTP + 0.017398 DGTP + 0.022899 DTTP + 0.00345 Iron (Fe3+) + 0.00018 GDP + 0.260335 L-Glutamine + 0.260378 L-Glutamate + 0.408288 Glycine + 0.000503 GMP + 0.003624 Glycerol teichoic acid n45 unlinked unsubstituted + 0.002347 Glycerol teichoic acid n45 unlinked D ala substituted + 0.001819 Glycerol teichoic acid n45 unlinked glucose substituted + 0.062667 GTP + 105 H2O + 0.081739 L-Histidine + 0.269905 L-Isoleucine + 0.706312 Potassium + 0.346445 L-Leucine + 7e-06 Lipoteichoic acid n24 linked glucose substituted + 6e-06 Lipoteichoic acid n24 linked N acetyl D glucosamine + 1.8e-05 Lipoteichoic acid n24 linked D alanine substituted + 1.5e-05 Lipoteichoic acid n24 linked unsubstituted + 0.323093 L-Lysine + 2.2e-05 Lysylphophatidylglycerol + 8.6e-05 Monoglucosyl 1 2 diacylglycerol + 0.113326 L-Methionine + 0.101714 Magnesium + 0.000266 Menaquinol 7 + 0.016164 NAD+ + 0.000934 NADP+ + 0.000216 NADPH + 0.101817 Peptidoglycan subunit of Bacillus subtilis + 0.000176 Phosphatidylglycerol B subtils + 0.175939 L-Phenylalanine + 0.000918 Diphosphate + 0.160642 L-Proline + 0.00056 Phosphatidylethanolamine B subtilis + 0.216213 L-Serine + 6.6e-05 Triglucosyl 1 2 diacylglycerol + 0.003112 Minor teichoic acid acetylgalactosamine glucose phosphate n30 + 0.186317 L-Threonine + 0.054336 L-Tryptophan + 0.110824 L-Tyrosine + 0.041501 UTP + 0.306734 L-Valine -> 104.997 ADP + 105 H+ + 104.986 Phosphate in the cytoplasm. B subtilis biomass  demand, encoded by SPONT.
- ATP + L-Glutamine + H2O + Xanthosine 5-phosphate -> AMP + L-Glutamate + GMP + 2 H+ + Diphosphate in the cytoplasm. GMP synthase, no gene assigned.
- L-Aspartate + Iso C150 CoA + L-Glutamate + 4 L-Leucine + L-Valine -> CoA + 6 H2O + Surfactin in the cytoplasm. Surfactin synthesis; unclear/pooled rxn, no gene assigned.
- L-Alanine + Iso C150 CoA + L-Glutamine + 2 L-Glutamate + L-Isoleucine + Ornithine + L-Proline + L-Threonine + 2 L-Tyrosine -> CoA + Fengycin + 9 H2O in the cytoplasm. Fengycin synthesis (unclear/pooled rxn), no gene assigned.
- 2-Oxoglutarate + L-Alanine <-> L-Glutamate + Pyruvate in the cytoplasm. L-alanine transaminase, no gene assigned.
- N Acetyl L 2 amino 6 oxopimelate + L-Glutamate -> N6 Acetyl LL 2 6 diaminopimelate + 2-Oxoglutarate in the cytoplasm. Acetyl L L diaminopimelate aminotransferase, no gene assigned.
- N6 Acetyl LL 2 6 diaminopimelate + H2O <-> LL-2,6-Diaminoheptanedioate + Acetate in the cytoplasm. N6 acetyl LL 2 6 diaminoheptanedioate amidohydrolase, no gene assigned.
- O-Acetyl-L-serine + Reduced thioredoxin + Thiosulfate <-> Acetate + L-Cysteine + H+ + Sulfite + Oxidized thioredoxin in the cytoplasm. Cysteine synthase  Thiosulfate, no gene assigned.
- L-Cysteine + H2O -> Hydrogen sulfide + Ammonium + Pyruvate in the cytoplasm. Cysteine Desulfhydrase, no gene assigned.
- Hydrogen sulfide + O-Succinyl-L-homoserine -> L-Homocysteine + Succinate in the cytoplasm. O succinylhomoserine lyase  H2S, no gene assigned.
- L-Homocysteine + S-Methyl-L-methionine -> H+ + 2 L-Methionine in the cytoplasm. Homocysteine Methyltransferase, no gene assigned.
- Hydrogen peroxide + L-Methionine -> H2O + L methionine R oxide in the cytoplasm. L methionine R oxide  H2O2, no gene assigned.
- L methionine R oxide + Reduced thioredoxin -> H2O + L-Methionine + Oxidized thioredoxin in the cytoplasm. L methionine R oxide reductase  trdrd, no gene assigned.
- Hydrogen peroxide + L-Methionine -> H2O + L Methionine S oxide in the cytoplasm. L methionine S oxide reductase  H2O2, no gene assigned.
- L Methionine S oxide + Reduced thioredoxin -> H2O + L-Methionine + Oxidized thioredoxin in the cytoplasm. L methionine S oxide reductase  trdrd, no gene assigned.
- ATP + L-Methionine + L-Serine -> ADP + H+ + Phosphate + Ser Met in the cytoplasm. L amino acid ligase  Ser Met, no gene assigned.
- ATP + 2 L-Methionine -> ADP + H+ + Met-Met + Phosphate in the cytoplasm. L amino acid ligase  met met, no gene assigned.
- ATP + L-Methionine + L-Tyrosine -> ADP + H+ + Met-Tyr + Phosphate in the cytoplasm. L amino acid ligase  Met Tyr, no gene assigned.
- ATP + L-Histidine + L-Methionine -> ADP + H+ + Met-His + Phosphate in the cytoplasm. L amino acid ligase  met his, no gene assigned.
- ATP + H2O + L-Methionine -> S-Adenosyl-L-methionine + Phosphate + Diphosphate in the cytoplasm. Methionine adenosyltransferase, no gene assigned.
- 2 S-Adenosyl-L-methionine + Fe-Coproporphyrin III -> 2 CO2 + 2 5-Deoxyadenosine + 4 H+ + 2 L-Methionine + Protoheme in the cytoplasm. Fe-coproporphyrin III oxidase/dehydrogenase, no gene assigned.
- ATP + L-Methionine + TRNA(Met) -> AMP + L-Methionyl-tRNA (Met) + Diphosphate in the cytoplasm. Methionyl-tRNA synthetase, no gene assigned.
- 2 L-Cysteine + Protoheme -> 3 H+ + Heme C in the cytoplasm. Heme C synthase, encoded by GAP.
- 2 H2O + Protoheme -> 5 H+ + Heme D in the cytoplasm. Heme D synthase, encoded by GAP.
- 4 O2 + Protoheme + 5 Reducedacceptor <-> 5 Acceptor + Formaldehyde + Fe2+ + 4 H2O + 5-Oxo-delta-bilirubin in the cytoplasm. protoheme,hydrogen-donor:oxygenoxidoreductase(delta-methene-oxidizing,hydroxylating), no gene assigned.
- Formaldehyde + H2O + NAD+ -> Formate + 2 H+ + NADH in the cytoplasm. Aldehyde dehydrogenase  formaldehyde  NAD, no gene assigned.
- Formate + NAD+ -> CO2 + NADH in the cytoplasm. Formate dehydrogenase, no gene assigned.
- Fe-Coproporphyrin III + 2 H+ <-> Coproporphyrinogen III + Fe2+ in the cytoplasm. Fe-coproporphyrin-IIIferro-lyase(coproporphyrin-III-forming), no gene assigned.
- L-Cysteine + Fe2+ <-> L-Alanine + Oxidized ferredoxin in the cytoplasm. ISCS, no gene assigned.
- L-Alanine + ATP + L-Leucine -> ADP + Ala-Leu + H+ + Phosphate in the cytoplasm. L amino acid ligase  Ala Leu, no gene assigned.
- Ala-Leu + H2O -> L-Alanine + L-Leucine in the cytoplasm. Aminopeptidase, no gene assigned.
- L-Alanine + ATP + L-Isoleucine -> ADP + Ala Ile + H+ + Phosphate in the cytoplasm. L amino acid ligase  Ala Ile, no gene assigned.
- L-Alanine + ATP + Glycine -> ADP + L-alanylglycine + H+ + Phosphate in the cytoplasm. L amino acid ligase  L alanylglycine, no gene assigned.
- L-Alanine + ATP + L-Phenylalanine -> ADP + Ala Phe + H+ + Phosphate in the cytoplasm. L amino acid ligase  Ala phe, no gene assigned.
- L-Alanine + ATP + L-Histidine -> ADP + Ala-His + H+ + Phosphate in the cytoplasm. L amino acid ligase  ala his, no gene assigned.
- Ala-His + H2O -> L-Alanine + L-Histidine in the cytoplasm. Aminopeptidase, no gene assigned.
- 2 L-Alanine + ATP -> ADP + Ala + H+ + Phosphate in the cytoplasm. L amino acid ligase  Ala Ala, no gene assigned.
- L-Alanine <-> D-Alanine in the cytoplasm. Alanine racemase, no gene assigned.
- 45 D-Alanine + 45 ATP + 45(Phosphoglyceryl)-N-Acetyl-beta-D-mannosaminyl-1,4-N-acetyl-D-glucosaminyldiphosphoundecaprenol|Prenol-45n teichoic acid -> 45 AMP + 45(Alanyl-phosphoglyceryl)-N-Acetyl-beta-D-mannosaminyl-1,4-N-acetyl-D-glucosaminyldiphosphoundecaprenol|Prenol-45n teichoic aci... <Preview truncated at 128 characters> + 45 Diphosphate in the cytoplasm. D-alanine--poly(phosphoribitol) ligase subunit 1 (EC 6.1.1.13);D-alanine--poly(phosphoribitol) ligase subunit 2 (EC 6.1.1.13)(BS... <Preview truncated at 128 characters>, no gene assigned.
- 45 D-Alanine + 45 ATP + 45 CDPglycerol + 45 H2O + UDP-N-acetyl-D-glucosamine + UDP-N-acetyl-D-mannosamine -> 45 AMP + 45 CMP + Glycerol teichoic acid n45 unlinked D ala substituted + 91 H+ + 45 Diphosphate + UDP + UMP in the cytoplasm. Glycerol teichoic acid  n45   unlinked  D ala substituted, no gene assigned.
- 2-Oxoglutarate + D-Alanine <-> D-Glutamate + Pyruvate in the cytoplasm. D-alanine transaminase, no gene assigned.
- D-Glutamate <-> L-Glutamate in the cytoplasm. Glutamate racemase, no gene assigned.
- 2-Oxoglutarate + L-Aspartate <-> L-Glutamate + Oxaloacetate in the cytoplasm. Aspartate transaminase, no gene assigned.
- 2-Oxoglutarate + Ornithine <-> L-Glutamate 5-semialdehyde + L-Glutamate in the cytoplasm. Ornithine aminotransferase (EC 2.6.1.13), no gene assigned.
- 4-Aminobutanoate + 2-Oxoglutarate <-> L-Glutamate + Succinic semialdehyde in the cytoplasm. 4-aminobutyrate transaminase, no gene assigned.
- 2-Oxoglutarate + L-Leucine <-> 4-Methyl-2-oxopentanoate + L-Glutamate in the cytoplasm. Leucine transaminase, no gene assigned.
- 4-Methyl-2-oxopentanoate + CoA + NAD+ <-> CO2 + Isovaleryl-CoA + NADH in the cytoplasm. 2-oxoisovalerate dehydrogenase (acylating; 4-methyl-2-oxopentaoate), no gene assigned.
- 17 H+ + Isovaleryl-CoA + 6 Malonyl CoA + 12 NADPH -> 6 CO2 + 7 CoA + Fatty acid (Iso-C17:0) + 5 H2O + 12 NADP+ in the cytoplasm. B-ketoacyl synthetase (Iso-C17:0), no gene assigned.
- ATP + CoA + Fatty acid (Iso-C17:0) + H+ -> AMP + fa11coa|Iso-C17:0 CoA Isoheptadecanoyl-CoA + Diphosphate in the cytoplasm. Long-chain-fatty-acid--CoA ligase (EC 6.2.1.3);Acetoacetyl-CoA synthetase [leucine] (EC 6.2.1.16)|Long-chain-fatty-acid--CoA lig... <Preview truncated at 128 characters>, no gene assigned.
- fa11coa|Iso-C17:0 CoA Isoheptadecanoyl-CoA + Glycerol 3-phosphate -> CoA + 1-isoheptadecanoyl-sn-glycerol 3-phosphate in the cytoplasm. Phosphate:acyl-ACP acyltransferase PlsX;Acyl-phosphate:glycerol-3-phosphate O-acyltransferase PlsY(BSU18070) (EC 2.3.1.15), no gene assigned.
- fa11coa|Iso-C17:0 CoA Isoheptadecanoyl-CoA + 1-isoheptadecanoyl-sn-glycerol 3-phosphate -> 1,2-diisoheptadecanoyl-sn-glycerol 3-phosphate + CoA in the cytoplasm. 1-acyl-sn-glycerol-3-phosphate acyltransferase (EC 2.3.1.51), no gene assigned.
- 14 H+ + Isovaleryl-CoA + 5 Malonyl CoA + 10 NADPH -> 5 CO2 + 6 CoA + Fatty acid (Iso-C15:0) + 4 H2O + 10 NADP+ in the cytoplasm. B-ketoacyl synthetase (Iso-C15:0), no gene assigned.
- Acyl carrier protein + Isovaleryl-CoA <-> 3-methylbutanoyl-ACP|isovaleryl-ACP + CoA in the cytoplasm. Malonyl CoA-acyl carrier protein transacylase (EC 2.3.1.39) (EC 2.3.1.0), no gene assigned.
- 3-methylbutanoyl-ACP|isovaleryl-ACP + H+ + Malonyl-[acyl-carrier protein] -> 5-methyl-3-oxo-hexanoyl-ACP + Acyl carrier protein + CO2 in the cytoplasm. 3-oxoacyl-[acyl-carrier-protein] synthase III (EC 2.3.1.41);3-oxoacyl-[acyl-carrier-protein] synthase, KASIII (EC 2.3.1.41)(BSU1... <Preview truncated at 128 characters> (EC 2.3.1.0), no gene assigned.
- Lipoyl-carrierproteinE2 | [Lipoyl-carrierproteinE2]-L-lysine | [E2protein]-L-lysine + Octanoyl-ACP (n-C8:0ACP) <-> Acyl carrier protein + [Lipoyl-carrierproteinE2]-N6-octanoyl-L-lysine | [E2protein]-N6-octanoyl-L-lysine in the cytoplasm. octanoyl-[acp]:lipoyl-carrier-protein-E2N-octanoyltransferase, no gene assigned.
- GlycinecleavagesystemH | [GlycinecleavagesystemH]-L-lysine | [GcvH]-L-lysine | [GCSH]-L-lysine + Octanoyl-ACP (n-C8:0ACP) <-> Acyl carrier protein + [GlycinecleavagesystemH]-N6-octanoyl-L-lysine | [GcvH]-N6-octanoyl-L-lysine | [GCSH]-N6-octanoyl-L-lysine in the cytoplasm. octanoyl-[acp]:Glycine-cleavage-system-hN-octanoyltransferase, no gene assigned.
- Acyl carrier protein + H2O -> Apoprotein + H+ + Pantetheine 4-phosphate in the cytoplasm. [acyl-carrier-protein] phosphodiesterase, no gene assigned.
- Apoprotein + CoA -> Acyl carrier protein + H+ + Adenosine 3,5-bisphosphate in the cytoplasm. Acyl-carrier protein synthase, no gene assigned.
- 2-Methylbutanoyl-CoA + Acyl carrier protein <-> 2-methylbutanoyl-ACP|2-methylbutyryl-ACP + CoA in the cytoplasm. Malonyl CoA-acyl carrier protein transacylase (EC 2.3.1.39) (EC 2.3.1.0), no gene assigned.
- 2-methylbutanoyl-ACP|2-methylbutyryl-ACP + H+ + Malonyl-[acyl-carrier protein] -> 4-methyl-3-oxo-hexanoyl-ACP + Acyl carrier protein + CO2 in the cytoplasm. 3-oxoacyl-[acyl-carrier-protein] synthase III (EC 2.3.1.41);3-oxoacyl-[acyl-carrier-protein] synthase, KASIII (EC 2.3.1.41)(BSU1... <Preview truncated at 128 characters> (EC 2.3.1.0), no gene assigned.
- Acyl carrier protein + Isobutyryl-CoA <-> 2-methylpropionyl-ACP|isobutyryl-ACP + CoA in the cytoplasm. Malonyl CoA-acyl carrier protein transacylase (EC 2.3.1.39) (EC 2.3.1.0), no gene assigned.
- 2-methylpropionyl-ACP|isobutyryl-ACP + H+ + Malonyl-[acyl-carrier protein] -> 4-methyl-3-oxo-pentanoyl-ACP + Acyl carrier protein + CO2 in the cytoplasm. 3-oxoacyl-[acyl-carrier-protein] synthase III (EC 2.3.1.41);3-oxoacyl-[acyl-carrier-protein] synthase, KASIII (EC 2.3.1.41)(BSU1... <Preview truncated at 128 characters> (EC 2.3.1.0), no gene assigned.
- ATP + H+ + Pantetheine 4-phosphate -> Dephospho-CoA + Diphosphate in the cytoplasm. Pantetheine-phosphate adenylyltransferase, no gene assigned.
- ATP + Pantetheine <-> ADP + H+ + Pantetheine 4-phosphate in the cytoplasm. ATP:pantetheine 4-phosphotransferase, no gene assigned.
- H2O + L-Leucine + NAD+ <-> 4-Methyl-2-oxopentanoate + H+ + NADH + Ammonium in the cytoplasm. L leucine dehydrogenase, no gene assigned.
- 2-Oxoglutarate + L-Valine <-> 3-Methyl-2-oxobutanoate + L-Glutamate in the cytoplasm. Valine transaminase, no gene assigned.
- 3-Methyl-2-oxobutanoate + Lipoamide -> CO2 + S-(2-Methylpropanoyl)-dihydrolipoamide|S-(2-Methylpropionyl)-dihydrolipoamide|[Dihydrolipoyllysine-residue (2-methylpropanoyl)tr... <Preview truncated at 128 characters> in the cytoplasm. 3-methyl-2-oxobutanoate:[dihydrolipoyllysine-residue(2-methylpropanoyl)transferase]lipoyllysine2-oxidoreductase(decarboxylating,... <Preview truncated at 128 characters>, no gene assigned.
- 3-Methyl-2-oxobutanoate + CoA + NAD+ -> CO2 + Isobutyryl-CoA + NADH in the cytoplasm. 2-oxoisovalerate dehydrogenase (acylating; 3-methyl-2-oxobutanoate), no gene assigned.
- 14 H+ + Isobutyryl-CoA + 5 Malonyl CoA + 10 NADPH -> 5 CO2 + 6 CoA + Fatty acid (Iso-C14:0) + 4 H2O + 10 NADP+ in the cytoplasm. B-ketoacyl synthetase (Iso-C14:0), no gene assigned.
- ATP + CoA + Fatty acid (Iso-C14:0) -> AMP + Iso C140 CoA + Diphosphate in the cytoplasm. Fatty acid  CoA ligase  Iso C140, no gene assigned.
- 0.07 Iso C170 CoA + 0.17 Anteiso C170 CoA + 0.01 Iso C140 CoA + 0.2 Iso C150 CoA + 0.34 Anteiso C150 CoA + 0.05 Iso C160 CoA + Glycerol 3-phosphate + 0.1 Palmitoyl-CoA (n-C16:0CoA) + 0.03 Stearyl CoA n C180CoA + 0.03 Tetradecanoyl-CoA (n-C14:0CoA) -> 0.01 1 Acyl sn glycerol 3 phsophate + CoA in the cytoplasm. Glycerol 3 phosphate O acyltransferase, no gene assigned.
- 0.01 1 Acyl sn glycerol 3 phsophate + 0.07 Iso C170 CoA + 0.17 Anteiso C170 CoA + 0.01 Iso C140 CoA + 0.2 Iso C150 CoA + 0.34 Anteiso C150 CoA + 0.05 Iso C160 CoA + 0.1 Palmitoyl-CoA (n-C16:0CoA) + 0.03 Stearyl CoA n C180CoA + 0.03 Tetradecanoyl-CoA (n-C14:0CoA) <-> 0.01 1 2 diacyl sn glycerol 3 phosphate + CoA in the cytoplasm. 1 acylglycerol 3 phosphate O acyltransferase, no gene assigned.
- Iso C140 CoA + Glycerol 3-phosphate -> 1-tetradecanoyl-sn-glycerol 3-phosphate + CoA in the cytoplasm. Phosphate:acyl-ACP acyltransferase PlsX;Acyl-phosphate:glycerol-3-phosphate O-acyltransferase PlsY(BSU18070) (EC 2.3.1.15), no gene assigned.
- 1-tetradecanoyl-sn-glycerol 3-phosphate + Tetradecanoyl-CoA (n-C14:0CoA) -> 1,2-ditetradecanoyl-sn-glycerol 3-phosphate + CoA in the cytoplasm. 1-acyl-sn-glycerol-3-phosphate acyltransferase (EC 2.3.1.51), no gene assigned.
- 1-tetradecanoyl-sn-glycerol 3-phosphate + Iso C140 CoA -> 1,2-diisotetradecanoyl-sn-glycerol 3-phosphate + CoA in the cytoplasm. 1-acyl-sn-glycerol-3-phosphate acyltransferase (EC 2.3.1.51), no gene assigned.
- 16 H+ + Isobutyryl-CoA + 6 Malonyl CoA + 11 NADPH -> 6 CO2 + 7 CoA + Fatty acid (Iso-C16:1) + 5 H2O + 11 NADP+ in the cytoplasm. B-ketoacyl synthetase (Iso-C16:1), no gene assigned.
- ATP + CoA + Fatty acid (Iso-C16:1) -> AMP + Iso C161 CoA + Diphosphate in the cytoplasm. Fatty acid  CoA ligase  Iso C161, no gene assigned.
- 2 Isobutyryl-CoA + O2 -> 2 2-Methylprop-2-enoyl-CoA + 2 H2O in the cytoplasm. Acyl CoA dehydrogenase  isobutyryl CoA, no gene assigned.
- 2-Methylprop-2-enoyl-CoA + H2O -> (S)-3-Hydroxyisobutyryl-CoA in the cytoplasm. 3-hydroxyacyl-CoA dehydratase (3-hydroxyisobutyryl-CoA) (mitochondria), no gene assigned.
- 2-Methylprop-2-enoyl-CoA + H2O + H+ <-> S 3 Hydroxyisobutyryl CoA in the cytoplasm. Enoyl CoA hydratase  bacterial, no gene assigned.
- H2O + S 3 Hydroxyisobutyryl CoA -> 3-Hydroxy-2-methylpropanoate + CoA + 2 H+ in the cytoplasm. 3 hydroxyisobutyryl CoA hydrolase, no gene assigned.
- 3-Hydroxy-2-methylpropanoate + NAD+ -> H+ + S Methylmalonate semialdehyde + NADH in the cytoplasm. 3 hydroxyacyl CoA dehydrogenase, no gene assigned.
- CoA + S Methylmalonate semialdehyde + NAD+ -> CO2 + NADH + Propanoyl-CoA in the cytoplasm. Methylmalonate semialdehyde dehydrogenase  acylating, no gene assigned.
- 2-Methyl-3-acetoacetyl-CoA + CoA <-> Acetyl-CoA + Propanoyl-CoA in the cytoplasm. 2-Methylacetyl-CoA thiolase, no gene assigned.
- Acetoacetate + Acetyl-CoA -> Acetoacetyl-CoA + Acetate in the cytoplasm. Acetyl-CoA:acetoacetyl-CoA transferase, no gene assigned.
- Acetoacetyl-CoA + CoA -> 2 Acetyl-CoA in the cytoplasm. 3-ketoacyl-CoA thiolase, no gene assigned.
- Acetyl-CoA + 23 H+ + 8 Malonyl CoA + 16 NADPH -> 8 CO2 + 9 CoA + 7 H2O + 16 NADP+ + Octadecanoate (n-C18:0) in the cytoplasm. B-ketoacyl synthetase (octadecanoate), no gene assigned.
- ATP + CoA + Octadecanoate (n-C18:0) -> AMP + Diphosphate + Stearoyl-CoA (n-C18:0CoA) in the cytoplasm. Fatty acid  CoA ligase  octadecanoate, no gene assigned.
- 1-octadecanoyl-sn-glycerol 3-phosphate + Stearoyl-CoA (n-C18:0CoA) -> 1,2-dioctadecanoyl-sn-glycerol 3-phosphate + CoA in the cytoplasm. 1-acyl-sn-glycerol-3-phosphate acyltransferase (EC 2.3.1.51), no gene assigned.
- FAD + Stearoyl-CoA (n-C18:0CoA) <-> FADH2 + Trans-Octadec-2-enoyl-CoA in the cytoplasm. Acyl-CoA dehydrogenase (octadecanoyl-CoA), no gene assigned.
- (S)-3-Hydroxyoctadecanoyl-CoA <-> H2O + Trans-Octadec-2-enoyl-CoA in the cytoplasm. 3-hydroxyacyl-CoA dehydratase (3-hydroxyoctadecanoyl-CoA), no gene assigned.
- Acetyl-CoA + H+ + Malonyl-[acyl-carrier protein] -> Acetoacetyl-ACP + CO2 + CoA in the cytoplasm. Beta-ketoacyl-ACP synthase (2), no gene assigned.
- Acetyl-CoA + 22 H+ + 8 Malonyl CoA + 15 NADPH -> 8 CO2 + 9 CoA + 7 H2O + 15 NADP+ + Octadecenoate (n-C18:1) in the cytoplasm. B-ketoacyl synthetase (n-C18:1), no gene assigned.
- 3-Oxooctadecanoyl-CoA + CoA <-> Acetyl-CoA + Palmitoyl-CoA (n-C16:0CoA) in the cytoplasm. Acetyl-CoA acyltransferase (hexadecanoyl-CoA), (r), no gene assigned.
- Acetyl-CoA + Dodecanoyl CoA n C120CoA <-> 3-Oxotetradecanoyl-CoA + CoA in the cytoplasm. Acetyl CoA C acyltransferase  dodecanoyl CoA, no gene assigned.
- 3-Oxotetradecanoyl-CoA + CoA -> Acetyl-CoA + Dodecanoyl-CoA (n-C12:0CoA) in the cytoplasm. 3-ketoacyl-CoA thiolase, no gene assigned.
- Acetyl-CoA + H2O + 2,3,4,5-Tetrahydrodipicolinate -> N Acetyl L 2 amino 6 oxopimelate + CoA in the cytoplasm. Tetrahydrodipicolinate acetyltransferase, no gene assigned.
- Acetyl-CoA + Glycine <-> L-2-Amino-3-oxobutanoate + CoA in the cytoplasm. Glycine C-acetyltransferase, no gene assigned.
- Acetyl-CoA + D-Glucose <-> 6-Acetyl-D-glucose + CoA in the cytoplasm. D-glucose O-acetyltransferase, no gene assigned.
- Acetyl-CoA + Maltose -> Acetyl-maltose + CoA in the cytoplasm. Maltose O-acetyltransferase, no gene assigned.
- Acetyl-CoA + Spermidine -> N1-Acetylspermidine + CoA + H+ in the cytoplasm. Spermidine acetyltransferase, no gene assigned.
- 2 Acetyl-CoA + Spermine -> 2 CoA + N1 N12 Diacetylspermine + 2 H+ in the cytoplasm. Spermidine acetyltransferase  spermine, no gene assigned.
- 3-Methyl-2-oxobutanoate + Acetyl-CoA + H2O -> 3-Carboxy-3-hydroxy-4-methylpentanoate + CoA + H+ in the cytoplasm. 2-isopropylmalate synthase, no gene assigned.
- 2-Isopropylmaleate + H2O <-> 3-Carboxy-3-hydroxy-4-methylpentanoate in the cytoplasm. 2-isopropylmalate hydratase, no gene assigned.
- Acetyl-CoA + Glufosinate|Phosphinothricin|2-Amino-4-(hydroxymethylphosphinyl)butanoic acid <-> CoA + N-Acetylphosphinothricin|L-N-Acetylphosphinothricin|N-Acetyl-L-Glufosinate|N-Acetylphinothricin in the cytoplasm. Putative phosphinothricin acetyltransferase ywnh (PPT N-acetyltransferase) (EC 2.3.1.183), no gene assigned.
- Acetyl-CoA + D-Glucosamine 1-phosphate <-> N-Acetyl-D-glucosamine 1-phosphate + CoA + H+ in the cytoplasm. Glucosamine-1-phosphate N-acetyltransferase, no gene assigned.
- Dodecanoyl-CoA (n-C12:0CoA) + FAD <-> Trans-Dodec-2-enoyl-CoA + FADH2 in the cytoplasm. Acyl-CoA dehydrogenase (dodecanoyl-CoA), no gene assigned.
- 1-hexadecanoyl-sn-glycerol 3-phosphate + Palmitoyl-CoA (n-C16:0CoA) -> 1,2-dihexadecanoyl-sn-glycerol 3-phosphate + CoA in the cytoplasm. 1-acyl-sn-glycerol-3-phosphate acyltransferase (EC 2.3.1.51), no gene assigned.
- FAD + Palmitoyl-CoA (n-C16:0CoA) <-> FADH2 + Trans-Hexadec-2-enoyl-CoA in the cytoplasm. Acyl-CoA dehydrogenase (hexadecanoyl-CoA), no gene assigned.
- NAD+ + Palmitoyl-CoA (n-C16:0CoA) <-> H+ + Trans-Hexadec-2-enoyl-CoA + NADH in the cytoplasm. Acyl-CoA dehydrogenase (hexadecanoyl-CoA), no gene assigned.
- (S)-3-Hydroxyhexadecanoyl-CoA <-> H2O + Trans-Hexadec-2-enoyl-CoA in the cytoplasm. 3-hydroxyacyl-CoA dehydratase (3-hydroxyhexadecanoyl-CoA), no gene assigned.
- Acetoacetyl-CoA + H+ + NADH <-> S 3 Hydroxybutyryl CoA + NAD+ in the cytoplasm. 3 hydroxyacyl CoA dehydrogenase  acetoacetyl CoA, no gene assigned.
- S 3 Hydroxybutyryl CoA <-> Crotonoyl-CoA + H2O in the cytoplasm. 3 hydroxyacyl CoA dehydratase  3 hydroxybutanoyl CoA, no gene assigned.
- Crotonoyl-CoA + H+ + NADH <-> Butanoyl-CoA + NAD+ in the cytoplasm. Acyl-CoA dehydrogenase (butanoyl-CoA), no gene assigned.
- Butanoyl-CoA + Phosphate <-> Butanoyl phosphate + CoA in the cytoplasm. Phosphate butyryltransferase, no gene assigned.
- ATP + Butyrate (n-C4:0) <-> ADP + Butanoyl phosphate in the cytoplasm. Butyrate kinase, no gene assigned.
- Crotonoyl-CoA + FADH2 -> Butanoyl-CoA + FAD in the cytoplasm. Acyl-CoA dehydrogenase (butanoyl-CoA), no gene assigned.
- H2O + Oxaloacetate + Propanoyl-CoA -> 2-Methylcitrate + CoA + H+ in the cytoplasm. 2-methylcitrate synthase, no gene assigned.
- 2-Methylcitrate <-> Methylisocitrate in the cytoplasm. Methyl cis aconitase, no gene assigned.
- 2-Methylcitrate -> Cis-2-Methylaconitate + H2O in the cytoplasm. 2-methylcitrate dehydratase, no gene assigned.
- ATP + Bicarbonate + Propanoyl-CoA -> ADP + H+ + (S)-Methylmalonyl-CoA + Phosphate in the cytoplasm. Propionyl-CoA carboxylase, no gene assigned.
- 3-Hydroxy-2-methylpropanoate + NAD+ -> 2-Methyl-3-oxopropanoate + H+ + NADH in the cytoplasm. 3 hydroxyisobutyrate dehydrogenase, no gene assigned.
- 2-Methyl-3-oxopropanoate + CoA + NAD+ -> CO2 + NADH + Propanoyl-CoA in the cytoplasm. Methylmalonate semialdehyde dehydrogenase, no gene assigned.
- H2O + NAD+ + L-Valine <-> 3-Methyl-2-oxobutanoate + H+ + NADH + Ammonium in the cytoplasm. Valine dehydrogenase, no gene assigned.
- 3-Methyl-2-oxobutanoate + L-Alanine <-> Pyruvate + L-Valine in the cytoplasm. Valine-pyruvate aminotransferase, no gene assigned.
- L-Aspartate 4-semialdehyde + Pyruvate -> 2,3-Dihydrodipicolinate + 2 H2O + H+ in the cytoplasm. Dihydrodipicolinate synthase, no gene assigned.
- 2,3-Dihydrodipicolinate + H+ + NADPH -> NADP+ + 2,3,4,5-Tetrahydrodipicolinate in the cytoplasm. Dihydrodipicolinate reductase (NADPH), no gene assigned.
- Glyceraldehyde 3-phosphate + H+ + Pyruvate -> CO2 + 1-deoxy-D-xylulose 5-phosphate in the cytoplasm. 1-deoxy-D-xylulose 5-phosphate synthase, no gene assigned.
- 1-deoxy-D-xylulose 5-phosphate + H+ + NADPH -> 2-C-methyl-D-erythritol 4-phosphate + NADP+ in the cytoplasm. 1-deoxy-D-xylulose reductoisomerase, no gene assigned.
- 2-C-methyl-D-erythritol 4-phosphate + CTP + H+ -> 4-(cytidine 5-diphospho)-2-C-methyl-D-erythritol + Diphosphate in the cytoplasm. 2-C-methyl-D-erythritol 4-phosphate cytidylyltransferase, no gene assigned.
- ATP + L-Cysteine + 1-deoxy-D-xylulose 5-phosphate + L-Tyrosine -> 4-Hydroxy-benzyl alcohol + 4-Methyl-5-(2-phosphoethyl)-thiazole + L-Alanine + AMP + CO2 + H2O + H+ + Diphosphate in the cytoplasm. Thiazole phosphate synthesis, no gene assigned.
- 4-Hydroxy-benzyl alcohol -> in the cytoplasm. Sink needed to allow 4-hydroxy-benzoate to leave system, encoded by EX.
- 2-Methyl-4-amino-5-hydroxymethylpyrimidine diphosphate + 4-Methyl-5-(2-phosphoethyl)-thiazole + H+ -> Diphosphate + Thiamin monophosphate in the cytoplasm. Thiamine-phosphate diphosphorylase, no gene assigned.
- ATP + Thiamin monophosphate -> ADP + Thiamine diphosphate in the cytoplasm. Thiamine-phosphate kinase, no gene assigned.
- 2-Oxoglutarate + H+ + Thiamine diphosphate -> 3-Carboxy-1-hydroxypropyl-ThPP + CO2 in the cytoplasm. 2-oxoglutarate dehydrogenase E1 component (EC 1.2.4.2), no gene assigned.
- L-Cysteine + Dethiobiotin <-> L-Alanine + Biotin + 2 H+ in the cytoplasm. Biotin synthase (ala-L producing), no gene assigned.
- L-Alanine + H2O + NAD+ -> H+ + NADH + Ammonium + Pyruvate in the cytoplasm. L-alanine dehydrogenase, no gene assigned.
- ATP + Bicarbonate + Pyruvate -> ADP + H+ + Oxaloacetate + Phosphate in the cytoplasm. Pyruvate carboxylase, no gene assigned.
- H+ + Lipoamide + Pyruvate -> S-Acetyldihydrolipoamide + CO2 in the cytoplasm. Pyruvate dehydrogenase (lipoamide), no gene assigned.
- L-Alanine + ATP + TRNA(Ala) -> L-Alanyl-tRNA(Ala) + AMP + Diphosphate in the cytoplasm. Alanyl-tRNA synthetase, no gene assigned.
- ATP + TRNA(Val) + L-Valine -> AMP + Diphosphate + L-Valyl-tRNA(Val) in the cytoplasm. Valyl-tRNA synthetase, no gene assigned.
- ATP + L-Serine + L-Valine -> ADP + H+ + Phosphate + Ser Val in the cytoplasm. L amino acid ligase  Ser Val, no gene assigned.
- Formamide + L-Glutamate -> N-Formimidoyl-L-glutamate + H2O in the cytoplasm. Formiminoglutamase (EC 3.5.3.8), no gene assigned.
- ATP + L-Glutamate + Ammonium -> ADP + L-Glutamine + H+ + Phosphate in the cytoplasm. Glutamine synthetase, no gene assigned.
- 3 L-Asparagine + Iso C150 CoA + L-Glutamine + NADP+ + Ammonium + L-Proline + L-Serine + L-Tyrosine -> CoA + 7 H2O + Iturin A + NADPH in the cytoplasm. Iturin A synthesis (pooled/unclear rxn), no gene assigned.
- L-Aspartate + ATP + L-Glutamine + H2O -> AMP + L-Asparagine + L-Glutamate + H+ + Diphosphate in the cytoplasm. Asparagine synthase (glutamine-hydrolysing), no gene assigned.
- 2-Oxoglutarate + L-Phenylalanine <-> L-Glutamate + Phenylpyruvate in the cytoplasm. Phenylalanine transaminase, no gene assigned.
- ATP + L-Glutamate -> ADP + L-Glutamate 5-phosphate in the cytoplasm. Glutamate 5-kinase, no gene assigned.
- ATP + L-Glutamine + Glycine -> ADP + Gly-Gln + H+ + Phosphate in the cytoplasm. L amino acid ligase  gly gln, no gene assigned.
- Gly-Gln + H2O -> L-Glutamine + Glycine in the cytoplasm. Aminopeptidase, no gene assigned.
- ATP + L-Glutamine + H2O + UTP -> ADP + CTP + L-Glutamate + 2 H+ + Phosphate in the cytoplasm. CTP synthase (glutamine), no gene assigned.
- CTP + D-Glucose 1-phosphate <-> CDP-glucose|CDP-D-Glucose + Diphosphate in the cytoplasm. Glucose-1-phosphate cytidylyltransferase (EC 2.7.7.33), no gene assigned.
- CDP-glucose|CDP-D-Glucose -> CDP-4-dehydro-6-deoxy-D-glucose + H2O in the cytoplasm. Similar to CDP-glucose 4,6-dehydratase (EC 4.2.1.45), no gene assigned.
- 4-Amino-5-hydroxymethyl-2-methylpyrimidine + CTP -> 4-Amino-2-methyl-5-phosphomethylpyrimidine + CDP + H+ in the cytoplasm. Hydroxymethylpyrimidine kinase (CTP), no gene assigned.
- 4-Amino-2-methyl-5-phosphomethylpyrimidine + ATP -> 2-Methyl-4-amino-5-hydroxymethylpyrimidine diphosphate + ADP in the cytoplasm. Phosphomethylpyrimidine kinase, no gene assigned.
- CDP + H+ + Phosphoenolpyruvate -> CTP + Pyruvate in the cytoplasm. Pyruvate kinase(4), no gene assigned.